AGORA2 Enterococcus sp GMD3E: Exchange/demand reaction
Organism: Enterococcus sp GMD3E
154 reactions and 105 genes.

reaction | equation | compartment | EC | gene rule | PMID
DM_atp_c_: Demand for ATP, Cytosolic | ATP + H2O → ADP + H+ + phosphate | cytosol | - | - | -
dreplication: DNA replication | → DNA replication | cytosol | - | GMD3E_RS15010 and GMD3E_RS13435 and unknown gene and GMD3E_RS17950 and GMD3E_RS18870 and GMD3E_RS19575 and GMD3E_RS17865 and GMD3E_RS17890 and GMD3E_RS14835 and unknown gene and GMD3E_RS16030 and GMD3E_RS14960 and (GMD3E_RS20770 or GMD3E_RS12640 or GMD3E_RS15095) and GMD3E_RS20760 and GMD3E_RS18865 and GMD3E_RS19720 and unknown gene and GMD3E_RS16035 and unknown gene and (GMD3E_RS21445 or GMD3E_RS19330 or GMD3E_RS15335) and unknown gene and GMD3E_RS15005 and GMD3E_RS15995 | -
pbiosynthesis: Protein biosynthesis | → Protein biosynthesis | cytosol | - | GMD3E_RS22050 and GMD3E_RS14290 and GMD3E_RS18875 and GMD3E_RS12070 and GMD3E_RS13595 and GMD3E_RS12395 and GMD3E_RS18110 and GMD3E_RS13795 and GMD3E_RS19570 and GMD3E_RS13320 and GMD3E_RS18885 and GMD3E_RS18185 and GMD3E_RS18130 and GMD3E_RS12065 and GMD3E_RS16430 and GMD3E_RS18010 and GMD3E_RS22465 and GMD3E_RS18215 and GMD3E_RS18160 and unknown gene and GMD3E_RS20955 and GMD3E_RS18880 and GMD3E_RS18170 and GMD3E_RS18115 and GMD3E_RS18070 and GMD3E_RS13800 and GMD3E_RS20980 and GMD3E_RS21005 and unknown gene and GMD3E_RS18055 and unknown gene and GMD3E_RS18065 and GMD3E_RS18195 and GMD3E_RS17745 and GMD3E_RS18075 and GMD3E_RS18190 and (GMD3E_RS22340 or GMD3E_RS12950) and GMD3E_RS18095 and unknown gene and GMD3E_RS13605 and GMD3E_RS14490 and GMD3E_RS13125 and GMD3E_RS18165 and GMD3E_RS18135 and GMD3E_RS15370 and GMD3E_RS18105 and GMD3E_RS18100 and GMD3E_RS16810 and GMD3E_RS17560 and (GMD3E_RS18125 or GMD3E_RS12285) and GMD3E_RS20900 and GMD3E_RS19950 and GMD3E_RS18210 and GMD3E_RS18180 and GMD3E_RS20775 and GMD3E_RS13295 and GMD3E_RS15310 and unknown gene and GMD3E_RS16435 and GMD3E_RS18145 and GMD3E_RS12910 and unknown gene and GMD3E_RS16425 and GMD3E_RS18120 and GMD3E_RS12905 and GMD3E_RS0311330 and GMD3E_RS18140 and GMD3E_RS12530 and GMD3E_RS20765 and GMD3E_RS18175 and unknown gene and GMD3E_RS18150 and GMD3E_RS13425 and GMD3E_RS13120 and GMD3E_RS18155 and GMD3E_RS17735 and GMD3E_RS20785 | -
rtranscription: RNA transcription | → RNA transcription | cytosol | - | GMD3E_RS12745 and GMD3E_RS20985 and GMD3E_RS16000 and unknown gene and GMD3E_RS12750 and unknown gene and GMD3E_RS17955 and GMD3E_RS19340 and unknown gene and GMD3E_RS18060 and GMD3E_RS14865 and (GMD3E_RS13880 or GMD3E_RS17185) and GMD3E_RS13875 | -
Boundary reactions, cytosol, leaves the system: 2-(Hydroxymethyl)phenol; 4-Hydroxy-benzyl alcohol; 5-deoxyribose; Hydroquinone; Sodium; L-homocysteine; KDO(2)-lipid IV(A) with laurate; teichuronic acid (GlcA + GalNac, 45 repeating unit).
Boundary reactions, cytosol, both ways: 4,5-dihydroxy-2,3-pentanedione; Produced biomass; Peptidoglycan polymer (n-1 subunits).
Boundary reactions, extracellular space, both ways: meso-2,6-Diaminoheptanedioate; L-dopa; 4-Aminobutanoate; 7-Aminoclonazepam; chenodeoxycholate; Acetate; Acetaldehyde; N-acetyl-D-glucosamine; D-alanine; L-alanyl-L-aspartate; L-alanyl-L-glutamine; L-alanyl-L-glutamate; L-alanylglycine; L-alanyl-L-histidine; L-alanyl-L-leucine; L-alanyl-L-threonine; S-Adenosyl-L-methionine; 7-Amino Nitrozepam; L-arabinose; Arabinotriose; Arbutin; L-arginine; Arsenobetaine; L-asparagine; Biotin; calcium(2+); Cadmium; cellobiose; L-cysteinylglycine; Chloramphenicol; Choline; Cholate; Choline sulfate; Chloride; Carbon dioxide; Co2+; L-Carnitine; crotonobetaine; Cu2+; Clonazepam; Gemcitabine; 2,2-Difluorodeoxyuridine; glycochenodeoxycholate; Dopamine; 2-deoxy-D-ribose; Ethanol; Fe2+; Fe3+; Ferrichrome; Folate; Formate; D-Fructose; D-Galactose; galactitol; D-Glucosamine; gamma-butyrobetaine; glycocholate; D-glucose; L-glutamine; L-glutamate; Glycine; Glycyl-L-asparagine; Glycyl-L-aspartate; glycine betaine; Glycerol; Gly-Cys; Glycyl-L-glutamine; Glycyl-L-glutamate; Glycylleucine; Glycyl-L-methionine; Glycylphenylalanine; Glycylproline; Glycyl-L-tyrosine; proton; Water; Bicarbonate; Hg2+; L-histidine; Hypoxanthine; L-isoleucine; potassium; D-lactate; L-lactate; Lactulose; Lactose; L-leucine; Maltose; Maltohexaose; maltotriose; D-Mannose; mannotriose (beta-1,4); D-Methionine; L-methionine; L-methionyl-L-alanine; L-methionine-R-sulfoxide; L-Methionine Sulfoxide; magnesium; Mn2+; D-Mannitol; Menaquinone 7; Sodium; Nicotinate; Nitrosochloramphenicol; Ammonium; Nitrite; Nitrazepam, Benzalin, Neozepam; O2; octadecanoate (n-C18:0); Ornithine; Lead; L-phenylalanine; Protoheme; hydrogenphosphate; (R)-Pantothenate; Putrescine; D-ribose; Riboflavin; Salicin; D-glucitol; D-serine; L-serine; Siroheme; sulfate; Spermidine; Succinate; Sucrose; Taurine; taurocholate; taurochenodeoxycholate; Thiamin; L-threonine; Trehalose; L-tryptophan; L-tyrosine; uracil; L-valine; Xanthine; aldehydo-D-xylose; Zinc.